Lysine biosynthesis in Achromobacter insuavis
Subsystem of unknown_taxon_SEED_model (opencobra/COBRA.papers), a genome-scale metabolic model of Achromobacter insuavis. It holds 8 reactions and 8 genes.
The model file names no subsystems; reactions are grouped by the subsystem or pathway that their identifiers have in BiGG, VMH, KEGG or MetaCyc, so a group may be only a fragment of its pathway.

1. L-2-Aminoadipate:2-oxoglutarate aminotransferase (rxn01423_c0), EC 2.6.1.39
   2-Oxoglutarate + L-2-Aminoadipate <=> L-Glutamate + 2-Oxoadipate  (cytosol_0)
   Genes: Achromobacter_insuavis_AXX_A__.RAST.CDS.1944

2. rxn03012 (rxn03012_c0), EC 3.5.99.-
   L-2-Amino-6-oxopimelate => H2O + H+ + tetrahydrodipicolinate  (cytosol_0)
   Genes: unknown gene

3. Succinyl CoA 2 3 4 5 tetrahydropyridine 2 6 dicarboxylate N succinyltransferase (rxn03031_c0), EC 2.3.1.117
   CoA + N-Succinyl-L-2-amino-6-oxopimelate => H2O + Succinyl-CoA + tetrahydrodipicolinate  (cytosol_0)
   Genes: Achromobacter_insuavis_AXX_A__.RAST.CDS.6019 or Achromobacter_insuavis_AXX_A__.RAST.CDS.2543

4. N-Succinyl-LL-2,6-diaminoheptanedioate amidohydrolase (rxn01973_c0), EC 3.5.1.18
   H2O + N-Succinyl-L-2,6-diaminopimelate <=> Succinate + LL-2,6-Diaminopimelate  (cytosol_0)
   Genes: Achromobacter_insuavis_AXX_A__.RAST.CDS.6020

5. LL-2,6-Diaminoheptanedioate 2-epimerase (rxn01974_c0), EC 5.1.1.7
   LL-2,6-Diaminopimelate <=> meso-2,6-Diaminopimelate  (cytosol_0)
   Genes: Achromobacter_insuavis_AXX_A__.RAST.CDS.1853

6. UDP N acetylmuramoyl L alanyl D glutamate L meso 2 6 diaminoheptanedioate gamma ligase ADP forming (rxn02011_c0), EC 6.3.2.13
   ATP + meso-2,6-Diaminopimelate + UDP-N-acetylmuramoyl-L-alanyl-D-glutamate => ADP + Phosphate + H+ + UDP-N-acetylmuramoyl-L-alanyl-D-gamma-glutamyl-meso-2-6-diaminopimelate  (cytosol_0)
   Genes: Achromobacter_insuavis_AXX_A__.RAST.CDS.2968

7. UDP N acetylmuramoyl L alanyl D glutamyl meso 2 6 diaminoheptanedioate D alanyl D alanine ligaseADP forming (rxn03164_c0), EC 6.3.2.10, 6.3.2.15
   ATP + UDP-N-acetylmuramoyl-L-alanyl-D-gamma-glutamyl-meso-2-6-diaminopimelate + Ala-Ala => Phosphate + ADP + UDP-N-acetylmuramoyl-L-alanyl-D-glutamyl-6-carboxy-L-lysyl-D-alanyl- D-alanine + H+  (cytosol_0)
   Genes: unknown gene

8. meso 2 6 diaminoheptanedioate carboxy lyase L lysine forming (rxn00313_c0), EC 4.1.1.20
   H+ + meso-2,6-Diaminopimelate <=> CO2 + L-Lysine  (cytosol_0)
   Genes: Achromobacter_insuavis_AXX_A__.RAST.CDS.1966 or Achromobacter_insuavis_AXX_A__.RAST.CDS.6103

Genes: Achromobacter_insuavis_AXX_A__.RAST.CDS.1853, Achromobacter_insuavis_AXX_A__.RAST.CDS.1944, Achromobacter_insuavis_AXX_A__.RAST.CDS.2968, Achromobacter_insuavis_AXX_A__.RAST.CDS.1966, Achromobacter_insuavis_AXX_A__.RAST.CDS.6103, Achromobacter_insuavis_AXX_A__.RAST.CDS.6019, Achromobacter_insuavis_AXX_A__.RAST.CDS.2543, Achromobacter_insuavis_AXX_A__.RAST.CDS.6020